One subsystem of AGORA2 Escherichia coli HM605, a genome-scale metabolic model of Escherichia coli HM605, version 2.01: 6 reactions and 8 genes.

- L-Carnitinyl-CoA <=> crotonobetainyl-CoA + H2O in the cytosol. Carnityl-CoA dehydratse (EC 4.2.1.149), encoded by ECHM_RS06500 or WP_000004399.1.
- 2,3-Dihydroxybenzoate + ATP + H+ => (2,3-Dihydroxybenzoyl)adenylate + Diphosphate in the cytosol. 2,3-dihydroxybenzoate adenylate synthase (EC 2.7.7.58), encoded by ECHM_RS03880.
- L-Arginyl-Protein + H2O + H+ <=> Ammonium + Protein L-citrulline in the cytosol. Protein arginine iminohydrolase, encoded by ECHM_RS04185.
- NADP+ + Protein dithiol <=> H+ + NADPH + Protein disulfide in the cytosol. NADPH protein-disulfide oxidoreductase, encoded by ECHM_RS08515.
- ATP + Dephospho-CoA + H+ <=> Adenine + 2-(5-triphosphoribosyl)-3-dephospho-CoA in the cytosol. triphosphoribosyl-dephospho-CoA synthase, encoded by ECHM_RS18025 or WP_001295473.1.
- H2O + Peptide-L-methionine + Oxidized thioredoxin <=> Peptide-L-methionine (R)-S-oxide + Reduced thioredoxin in the cytosol. Peptide-methionine thioredoxin-disulfide S-oxidoreductase, encoded by ECHM_RS22135.

Genes: ECHM_RS06500, WP_000004399.1, ECHM_RS03880, ECHM_RS04185, ECHM_RS08515, ECHM_RS18025, WP_001295473.1, ECHM_RS22135

Subsystem: Others